AGORA2 Salmonella enterica subsp enterica serovar Enteritidis str 81 2625: Glycerophospholipid metabolism (part 1 of 2)
Organism: Salmonella enterica subsp enterica serovar Enteritidis str 81 2625
189 reactions and 26 genes.

- 14-methyl-hexa-decanoyl-ACP + CoA <=> acyl carrier protein + fa12coa,Anteiso-C17:0 CoA Anteisoheptadecanoyl-CoA in the cytosol. 14-methyl-hexa-decanoyl-ACP[acyl-carrier-protein] transferase (EC 2.3.1.180), encoded by SEEE2625_RS32965.
- 2-methylbutanoyl-CoA(4-) + acyl carrier protein <=> 2-methylbutanoyl-ACP,2-methylbutyryl-ACP + CoA in the cytosol. 2-methylbutanoyl-CoA[acyl-carrier-protein] transferase (EC 2.3.1.180), encoded by SEEE2625_RS32965.
- 12-methyl-tetra-decanoyl-ACP + CoA <=> acyl carrier protein + fa4coa,Anteiso-C15:0 CoA Anteisopentadecanoyl-CoA in the cytosol. 12-methyl-tetra-decanoyl-ACP[acyl-carrier-protein] transferase (EC 2.3.1.180), encoded by SEEE2625_RS32965.
- acyl carrier protein + isobutyryl-CoA(4-) <=> 2-methylpropionyl-ACP,isobutyryl-ACP + CoA in the cytosol. 2-methylpropionyl-CoA[acyl-carrier-protein] transferase (EC 2.3.1.180), encoded by SEEE2625_RS32965.
- 14-methyl-pentadecanoyl-ACP + CoA <=> acyl carrier protein + fa6coa,Iso-C16:0 CoA Isohexadecanoyl-CoA in the cytosol. 14-methyl-pentadecanoyl-ACP[acyl-carrier-protein] transferase (EC 2.3.1.180), encoded by SEEE2625_RS32965.
- 15-methyl-hexa-decanoyl-ACP + CoA <=> acyl carrier protein + fa11coa, Iso-C17:0 CoA Isoheptadecanoyl-CoA in the cytosol. 15-methyl-hexa-decanoyl-ACP[acyl-carrier-protein] transferase (EC 2.3.1.180), encoded by SEEE2625_RS32965.
- 13-methyl-tetra-decanoyl-ACP + CoA <=> acyl carrier protein + fa3coa,Iso-C15:0 CoA Isopentadecanoyl-CoA in the cytosol. 13-methyl-tetra-decanoyl-ACP[acyl-carrier-protein] transferase (EC 2.3.1.180), encoded by SEEE2625_RS32965.
- 12-methyl-tridecanoyl-ACP + CoA <=> acyl carrier protein + fa1coa,Iso-C14:0 CoA Isotetradecanoyl-CoA in the cytosol. 12-methyl-tridecanoyl-ACP[acyl-carrier-protein] transferase (EC 2.3.1.180), encoded by SEEE2625_RS32965.
- acyl carrier protein + Isovaleryl-CoA <=> 3-methylbutanoyl-ACP,isovaleryl-ACP + CoA in the cytosol. 3-methylbutanoyl-CoA[acyl-carrier-protein] transferase (EC 2.3.1.180), encoded by SEEE2625_RS32965.
- CoA + Palmitoyl-ACP (n-C16:0ACP) <=> acyl carrier protein + Palmitoyl-CoA (n-C16:0CoA) in the cytosol. hexadecanoyl-ACP[acyl-carrier-protein] transferase (EC 2.3.1.180), encoded by SEEE2625_RS32965.
- CoA + Octadecanoyl-ACP (n-C18:0ACP) <=> acyl carrier protein + Stearoyl-CoA (n-C18:0CoA) in the cytosol. stearyl-ACP[acyl-carrier-protein] transferase (EC 2.3.1.180), encoded by SEEE2625_RS32965.
- CoA + Myristoyl-ACP (n-C14:0ACP) <=> acyl carrier protein + Tetradecanoyl-CoA (n-C14:0CoA) in the cytosol. tetradecanoyl-ACP[acyl-carrier-protein] transferase (EC 2.3.1.180), encoded by SEEE2625_RS32965.
- 1-tetradecanoyl-sn-glycerol 3-phosphate + Tetradecanoyl-CoA (n-C14:0CoA) => CoA + 1,2-ditetradecanoyl-sn-glycerol 3-phosphate in the cytosol. myristoyl-1-acylglycerol-3-phosphate O-acyltransferase (EC 2.3.1.51), encoded by SEEE2625_RS43470.
- CTP + H+ + 1,2-ditetradecanoyl-sn-glycerol 3-phosphate => CDP-1,2-ditetradecanoylglycerol + Diphosphate in the cytosol. CDP-diacylglycerol synthetase (n-C14:0) (EC 2.7.7.41), encoded by SEEE2625_RS30320.
- CDP-1,2-ditetradecanoylglycerol + H2O => CMP + 2 H+ + 1,2-ditetradecanoyl-sn-glycerol 3-phosphate in the cytosol. CDP-Diacylglycerol pyrophostatase (n-C14:0) (EC 3.6.1.26), encoded by SEEE2625_RS26770.
- CDP-1,2-ditetradecanoylglycerol + Glycerol 3-phosphate => CMP + H+ + Phosphatidylglycerophosphate (ditetradecanoyl, n-C14:0) in the cytosol. Phosphatidylglycerol synthase (n-C14:0) (EC 2.7.8.5), encoded by SEEE2625_RS38100.
- H2O + Phosphatidylglycerophosphate (ditetradecanoyl, n-C14:0) => Phosphatidylglycerol (ditetradecanoyl, n-C14:0) + phosphate in the cytosol. phosphatidylglycerol phosphate phosphatase (n-C14:0) (EC 3.1.3.27), encoded by SEEE2625_RS41260 or SEEE2625_RS27425.
- 2 Phosphatidylglycerol (ditetradecanoyl, n-C14:0) <=> cardiolipin (tetratetradecanoyl, n-C14:0) + Glycerol in the cytosol. myristoyl-cardiolipin synthase (EC 2.7.8.-), encoded by SEEE2625_RS37440 or SEEE2625_RS31400.
- 2 Phosphatidylglycerol (dihexadecanoyl, n-C16:0) <=> cardiolipin (tetrahexadecanoyl, n-C16:0) + Glycerol in the cytosol. palmitoyl-cardiolipin synthase (EC 2.7.8.-), encoded by SEEE2625_RS37440 or SEEE2625_RS31400.
- 2 Phosphatidylglycerol (dioctadecanoyl, n-C18:0) <=> cardiolipin (tetraoctadecanoyl, n-C18:0) + Glycerol in the cytosol. stearoyl-cardiolipin synthase (EC 2.7.8.-), encoded by SEEE2625_RS31400 or SEEE2625_RS37440.
- 2 Phosphatidylglycerol (12-methyl-tetradecanoyl, anteiso-C15) <=> cardiolipin (12-methyl-tetradecanoyl, anteiso-C15) + Glycerol in the cytosol. anteisopentadecanoyl-cardiolipin synthase (EC 2.7.8.-), encoded by SEEE2625_RS31400 or SEEE2625_RS37440.
- 2 Phosphatidylglycerol (14-methyl-hexadecanoyl, anteiso-C17) <=> cardiolipin (14-methyl-hexadecanoyl, anteiso-C17) + Glycerol in the cytosol. anteisoheptadecanoyl-cardiolipin synthase (EC 2.7.8.-), encoded by SEEE2625_RS31400 or SEEE2625_RS37440.
- 2 Phosphatidylglycerol (12-methyltridecanoyl, iso-C14) <=> cardiolipin (12-methyl-tridecanoyl, iso-C14) + Glycerol in the cytosol. isotetradecanoyl-cardiolipin synthase (EC 2.7.8.-), encoded by SEEE2625_RS31400 or SEEE2625_RS37440.
- 2 Phosphatidylglycerol (13-methyltetradecanoyl, iso-C15) <=> cardiolipin (13-methyl-tetradecanoyl, iso-C15) + Glycerol in the cytosol. isopentadecanoyl-cardiolipin synthase (EC 2.7.8.-), encoded by SEEE2625_RS31400 or SEEE2625_RS37440.
- 2 Phosphatidylglycerol (14-methylpentadecanoyl, iso-C16) <=> cardiolipin (14-methyl-pentadecanoyl, iso-C16) + Glycerol in the cytosol. isohexadecanoyl-cardiolipin synthase (EC 2.7.8.-), encoded by SEEE2625_RS31400 or SEEE2625_RS37440.
- 2 Phosphatidylglycerol (15-methyl-hexadecanoyl, iso-C17) <=> cardiolipin (15-methyl-hexadecanoyl, iso-C17) + Glycerol in the cytosol. isoheptadecanoyl-cardiolipin synthase (EC 2.7.8.-), encoded by SEEE2625_RS37440 or SEEE2625_RS31400.
- Glycerol + NAD+ => glycerone + H+ + NADH in the cytosol. Glycerol dehydrogenase (EC 1.1.1.6), encoded by SEEE2625_RS42385 or SEEE2625_RS31735 or SEEE2625_RS26545.
- ATP + Glycerol => ADP + Glycerol 3-phosphate + H+ in the cytosol. Glycerol Kinase (EC 2.7.1.30), encoded by SEEE2625_RS26670.
- Dodecanoyl-ACP (n-C12:0ACP) + Glycerol 3-phosphate => 1-acyl-sn-glycerol 3-phosphate(2-) + acyl carrier protein in the cytosol. glycerol-3-phosphate acyltransferase (C12:0) (EC 2.3.1.15), encoded by SEEE2625_RS36590 or (SEEE2625_RS46405 and SEEE2625_RS32975).
- 1-acyl-sn-glycerol 3-phosphate(2-) + Dodecanoyl-ACP (n-C12:0ACP) => acyl carrier protein + 1,2-didodecanoyl-sn-glycerol 3-phosphate in the cytosol. 1-tetradecanoyl-sn-glycerol 3-phosphate O-acyltransferase (n-C12:0) (EC 2.3.1.51), encoded by SEEE2625_RS43470.
- CTP + H+ + 1,2-didodecanoyl-sn-glycerol 3-phosphate => CDP-1,2-didodecanoylglycerol + Diphosphate in the cytosol. CDP-diacylglycerol synthetase (n-C12:0) (EC 2.7.7.41), encoded by SEEE2625_RS30320.
- CDP-1,2-didodecanoylglycerol + H2O => CMP + 2 H+ + 1,2-didodecanoyl-sn-glycerol 3-phosphate in the cytosol. CDP-Diacylglycerol pyrophostatase (n-C12:0) (EC 3.6.1.26), encoded by SEEE2625_RS26770.
- CDP-1,2-didodecanoylglycerol + Glycerol 3-phosphate => CMP + H+ + Phosphatidylglycerophosphate (didodecanoyl, n-C12:0) in the cytosol. Phosphatidylglycerol synthase (n-C12:0) (EC 2.7.8.5), encoded by SEEE2625_RS38100.
- H2O + Phosphatidylglycerophosphate (didodecanoyl, n-C12:0) => Phosphatidylglycerol (didodecanoyl, n-C12:0) + phosphate in the cytosol. phosphatidylglycerol phosphate phosphatase (n-C14:0) (EC 3.1.3.27), encoded by SEEE2625_RS41260 or SEEE2625_RS27425.
- CDP-1,2-didodecanoylglycerol + L-serine => CMP + H+ + phosphatidylserine (didodecanoyl, n-C12:0) in the cytosol. Phosphatidylserine syntase (n-C12:0) (EC 2.7.8.8), encoded by SEEE2625_RS27775.
- H+ + phosphatidylserine (didodecanoyl, n-C12:0) => CO2 + phosphatidylethanolamine (didodecanoyl, n-C12:0) in the cytosol. Phosphatidylserine decarboxylase (n-C12:0) (EC 4.1.1.65), encoded by SEEE2625_RS36060.
- 1-acyl-sn-glycerol 3-phosphate(2-) + H2O => laurate + Glycerol 3-phosphate + H+ in the cytosol. Lysophospholipase L1 (2-acylglycerophosphotidate, n-C12:0) (EC 3.1.1.5), encoded by SEEE2625_RS37085.
- Glycerol 3-phosphate + Myristoyl-ACP (n-C14:0ACP) => 1-tetradecanoyl-sn-glycerol 3-phosphate + acyl carrier protein in the cytosol. glycerol-3-phosphate acyltransferase (C14:0) (EC 2.3.1.15), encoded by SEEE2625_RS36590 or (SEEE2625_RS46405 and SEEE2625_RS32975).
- 1-tetradecanoyl-sn-glycerol 3-phosphate + Myristoyl-ACP (n-C14:0ACP) => acyl carrier protein + 1,2-ditetradecanoyl-sn-glycerol 3-phosphate in the cytosol. 1-tetradecanoyl-sn-glycerol 3-phosphate O-acyltransferase (n-C14:0) (EC 2.3.1.51), encoded by SEEE2625_RS43470.
- 1-tetradecanoyl-sn-glycerol 3-phosphate + H2O => Glycerol 3-phosphate + H+ + tetradecanoate (n-C14:0) in the cytosol. Lysophospholipase L1 (2-acylglycerophosphotidate, n-C14:0) (EC 3.1.1.5), encoded by SEEE2625_RS37085.
- Glycerol 3-phosphate + cis-tetradec-7-enoyl-[acyl-carrier protein] (n-C14:1) => 1-tetradec-7-enoyl-sn-glycerol 3-phosphate + acyl carrier protein in the cytosol. glycerol-3-phosphate acyltransferase (C14:1) (EC 2.3.1.15), encoded by SEEE2625_RS36590 or (SEEE2625_RS46405 and SEEE2625_RS32975).
- 1-tetradec-7-enoyl-sn-glycerol 3-phosphate + cis-tetradec-7-enoyl-[acyl-carrier protein] (n-C14:1) => acyl carrier protein + 1,2-ditetradec-7-enoyl-sn-glycerol 3-phosphate in the cytosol. 1-tetradec-7-enoyl-sn-glycerol 3-phosphate O-acyltransferase (n-C14:1) (EC 2.3.1.51), encoded by SEEE2625_RS43470.
- CTP + H+ + 1,2-ditetradec-7-enoyl-sn-glycerol 3-phosphate => CDP-1,2-ditetradec-7-enoylglycerol + Diphosphate in the cytosol. CDP-diacylglycerol synthetase (n-C14:1) (EC 2.7.7.41), encoded by SEEE2625_RS30320.
- CDP-1,2-ditetradec-7-enoylglycerol + H2O => CMP + 2 H+ + 1,2-ditetradec-7-enoyl-sn-glycerol 3-phosphate in the cytosol. CDP-Diacylglycerol pyrophostatase (n-C14:1) (EC 3.6.1.26), encoded by SEEE2625_RS26770.
- CDP-1,2-ditetradec-7-enoylglycerol + Glycerol 3-phosphate => CMP + H+ + Phosphatidylglycerophosphate (ditetradec-7-enoyl, n-C14:1) in the cytosol. Phosphatidylglycerol synthase (n-C14:1) (EC 2.7.8.5), encoded by SEEE2625_RS38100.
- H2O + Phosphatidylglycerophosphate (ditetradec-7-enoyl, n-C14:1) => Phosphatidylglycerol (ditetradec-7-enoyl, n-C14:1) + phosphate in the cytosol. phosphatidylglycerol phosphate phosphatase (n-C14:1) (EC 3.1.3.27), encoded by SEEE2625_RS41260 or SEEE2625_RS27425.
- CDP-1,2-ditetradec-7-enoylglycerol + L-serine => CMP + H+ + phosphatidylserine (ditetradec-7-enoyl, n-C14:1) in the cytosol. Phosphatidylserine syntase (n-C14:1) (EC 2.7.8.8), encoded by SEEE2625_RS27775.
- H+ + phosphatidylserine (ditetradec-7-enoyl, n-C14:1) => CO2 + phosphatidylethanolamine (ditetradec-7-enoyl, n-C14:1) in the cytosol. Phosphatidylserine decarboxylase (n-C14:1) (EC 4.1.1.65), encoded by SEEE2625_RS36060.
- 1-tetradec-7-enoyl-sn-glycerol 3-phosphate + H2O => Glycerol 3-phosphate + H+ + tetradecenoate (n-C14:1) in the cytosol. Lysophospholipase L1 (2-acylglycerophosphotidate, n-C14:1) (EC 3.1.1.5), encoded by SEEE2625_RS37085.
- Glycerol 3-phosphate + Palmitoyl-ACP (n-C16:0ACP) => 1-hexadecanoyl-sn-glycerol 3-phosphate + acyl carrier protein in the cytosol. glycerol-3-phosphate acyltransferase (C16:0) (EC 2.3.1.15), encoded by SEEE2625_RS36590 or (SEEE2625_RS46405 and SEEE2625_RS32975).
- 1-hexadecanoyl-sn-glycerol 3-phosphate + Palmitoyl-CoA (n-C16:0CoA) => CoA + 1,2-dihexadecanoyl-sn-glycerol 3-phosphate in the cytosol. palmitoyl-1-acylglycerol-3-phosphate O-acyltransferase (EC 2.3.1.51), encoded by SEEE2625_RS43470.
- CTP + H+ + 1,2-dihexadecanoyl-sn-glycerol 3-phosphate => CDP-1,2-dihexadecanoylglycerol + Diphosphate in the cytosol. CDP-diacylglycerol synthetase (n-C16:0) (EC 2.7.7.41), encoded by SEEE2625_RS30320.
- CDP-1,2-dihexadecanoylglycerol + H2O => CMP + 2 H+ + 1,2-dihexadecanoyl-sn-glycerol 3-phosphate in the cytosol. CDP-Diacylglycerol pyrophostatase (n-C16:0) (EC 3.6.1.26), encoded by SEEE2625_RS26770.
- CDP-1,2-dihexadecanoylglycerol + Glycerol 3-phosphate => CMP + H+ + Phosphatidylglycerophosphate (dihexadecanoyl, n-C16:0) in the cytosol. Phosphatidylglycerol synthase (n-C16:0) (EC 2.7.8.5), encoded by SEEE2625_RS38100.
- H2O + Phosphatidylglycerophosphate (dihexadecanoyl, n-C16:0) => Phosphatidylglycerol (dihexadecanoyl, n-C16:0) + phosphate in the cytosol. phosphatidylglycerol phosphate phosphatase (n-C16:0) (EC 3.1.3.27), encoded by SEEE2625_RS41260 or SEEE2625_RS27425.
- CDP-1,2-dihexadecanoylglycerol + L-serine => CMP + H+ + phosphatidylserine (dihexadecanoyl, n-C16:0) in the cytosol. Phosphatidylserine syntase (n-C16:0) (EC 2.7.8.8), encoded by SEEE2625_RS27775.
- H+ + phosphatidylserine (dihexadecanoyl, n-C16:0) => CO2 + phosphatidylethanolamine (dihexadecanoyl, n-C16:0) in the cytosol. Phosphatidylserine decarboxylase (n-C16:0) (EC 4.1.1.65), encoded by SEEE2625_RS36060.
- 1-hexadecanoyl-sn-glycerol 3-phosphate + Palmitoyl-ACP (n-C16:0ACP) => acyl carrier protein + 1,2-dihexadecanoyl-sn-glycerol 3-phosphate in the cytosol. 1-hexadecanoyl-sn-glycerol 3-phosphate O-acyltransferase (n-C16:0) (EC 2.3.1.51), encoded by SEEE2625_RS43470.
- 1-hexadecanoyl-sn-glycerol 3-phosphate + H2O => Glycerol 3-phosphate + H+ + Hexadecanoate (n-C16:0) in the cytosol. Lysophospholipase L1 (2-acylglycerophosphotidate, n-C16:0) (EC 3.1.1.5), encoded by SEEE2625_RS37085.
- Glycerol 3-phosphate + cis-hexadec-9-enoyl-[acyl-carrier protein] (n-C16:1) => 1-hexadec-9-enoyl-sn-glycerol 3-phosphate + acyl carrier protein in the cytosol. glycerol-3-phosphate acyltransferase (C16:1) (EC 2.3.1.15), encoded by SEEE2625_RS36590 or (SEEE2625_RS46405 and SEEE2625_RS32975).
- 1-hexadec-9-enoyl-sn-glycerol 3-phosphate + cis-hexadec-9-enoyl-[acyl-carrier protein] (n-C16:1) => acyl carrier protein + 1,2-dihexadec-9-enoyl-sn-glycerol 3-phosphate in the cytosol. 1-hexadec-7-enoyl-sn-glycerol 3-phosphate O-acyltransferase (n-C16:1) (EC 2.3.1.51), encoded by SEEE2625_RS43470.
- CTP + H+ + 1,2-dihexadec-9-enoyl-sn-glycerol 3-phosphate => CDP-1,2-dihexadec-9-enoylglycerol + Diphosphate in the cytosol. CDP-diacylglycerol synthetase (n-C16:1) (EC 2.7.7.41), encoded by SEEE2625_RS30320.
- CDP-1,2-dihexadec-9-enoylglycerol + H2O => CMP + 2 H+ + 1,2-dihexadec-9-enoyl-sn-glycerol 3-phosphate in the cytosol. CDP-Diacylglycerol pyrophostatase (n-C16:1) (EC 3.6.1.26), encoded by SEEE2625_RS26770.
- CDP-1,2-dihexadec-9-enoylglycerol + Glycerol 3-phosphate => CMP + H+ + Phosphatidylglycerophosphate (dihexadec-9-enoyl, n-C16:1) in the cytosol. Phosphatidylglycerol synthase (n-C16:1) (EC 2.7.8.5), encoded by SEEE2625_RS38100.
- H2O + Phosphatidylglycerophosphate (dihexadec-9-enoyl, n-C16:1) => Phosphatidylglycerol (dihexadec-9-enoyl, n-C16:1) + phosphate in the cytosol. phosphatidylglycerol phosphate phosphatase (n-C16:1) (EC 3.1.3.27), encoded by SEEE2625_RS41260 or SEEE2625_RS27425.
- CDP-1,2-dihexadec-9-enoylglycerol + L-serine => CMP + H+ + phosphatidylserine (dihexadec-9-enoyl, n-C16:1) in the cytosol. Phosphatidylserine syntase (n-C16:1) (EC 2.7.8.8), encoded by SEEE2625_RS27775.
- H+ + phosphatidylserine (dihexadec-9-enoyl, n-C16:1) => CO2 + phosphatidylethanolamine (dihexadec-9enoyl, n-C16:1) in the cytosol. Phosphatidylserine decarboxylase (n-C16:1) (EC 4.1.1.65), encoded by SEEE2625_RS36060.
- 1-hexadec-9-enoyl-sn-glycerol 3-phosphate + H2O => Glycerol 3-phosphate + H+ + Hexadecenoate (n-C16:1) in the cytosol. Lysophospholipase L1 (2-acylglycerophosphotidate, n-C16:1) (EC 3.1.1.5), encoded by SEEE2625_RS37085.
- Glycerol 3-phosphate + Octadecanoyl-ACP (n-C18:0ACP) => 1-octadecanoyl-sn-glycerol 3-phosphate + acyl carrier protein in the cytosol. glycerol-3-phosphate acyltransferase (C18:0) (EC 2.3.1.15), encoded by SEEE2625_RS36590 or (SEEE2625_RS46405 and SEEE2625_RS32975).
- 1-octadecanoyl-sn-glycerol 3-phosphate + Stearoyl-CoA (n-C18:0CoA) => CoA + 1,2-dioctadecanoyl-sn-glycerol 3-phosphate in the cytosol. stearoyl-1-acylglycerol-3-phosphate O-acyltransferase (EC 2.3.1.51), encoded by SEEE2625_RS43470.
- CTP + H+ + 1,2-dioctadecanoyl-sn-glycerol 3-phosphate => CDP-1,2-dioctadecanoylglycerol + Diphosphate in the cytosol. CDP-diacylglycerol synthetase (n-C18:0) (EC 2.7.7.41), encoded by SEEE2625_RS30320.
- CDP-1,2-dioctadecanoylglycerol + H2O => CMP + 2 H+ + 1,2-dioctadecanoyl-sn-glycerol 3-phosphate in the cytosol. CDP-Diacylglycerol pyrophostatase (n-C18:0) (EC 3.6.1.26), encoded by SEEE2625_RS26770.
- CDP-1,2-dioctadecanoylglycerol + Glycerol 3-phosphate => CMP + H+ + Phosphatidylglycerophosphate (dioctadecanoyl, n-C18:0) in the cytosol. Phosphatidylglycerol synthase (n-C18:0) (EC 2.7.8.5), encoded by SEEE2625_RS38100.
- H2O + Phosphatidylglycerophosphate (dioctadecanoyl, n-C18:0) => Phosphatidylglycerol (dioctadecanoyl, n-C18:0) + phosphate in the cytosol. phosphatidylglycerol phosphate phosphatase (n-C18:0) (EC 3.1.3.27), encoded by SEEE2625_RS41260 or SEEE2625_RS27425.
- CDP-1,2-dioctadecanoylglycerol + L-serine => CMP + H+ + phosphatidylserine (dioctadecanoyl, n-C18:0) in the cytosol. Phosphatidylserine syntase (n-C18:0) (EC 2.7.8.8), encoded by SEEE2625_RS27775.
- H+ + phosphatidylserine (dioctadecanoyl, n-C18:0) => CO2 + phosphatidylethanolamine (dioctadecanoyl, n-C18:0) in the cytosol. Phosphatidylserine decarboxylase (n-C18:0) (EC 4.1.1.65), encoded by SEEE2625_RS36060.
- 1-octadecanoyl-sn-glycerol 3-phosphate + Octadecanoyl-ACP (n-C18:0ACP) => acyl carrier protein + 1,2-dioctadecanoyl-sn-glycerol 3-phosphate in the cytosol. 1-octadecanoyl-sn-glycerol 3-phosphate O-acyltransferase (n-C18:0) (EC 2.3.1.51), encoded by SEEE2625_RS43470.
- 1-octadecanoyl-sn-glycerol 3-phosphate + H2O => Glycerol 3-phosphate + H+ + octadecanoate (n-C18:0) in the cytosol. Lysophospholipase L1 (2-acylglycerophosphotidate, n-C18:0) (EC 3.1.1.5), encoded by SEEE2625_RS37085.
- Glycerol 3-phosphate + cis-octadec-11-enoyl-[acyl-carrier protein] (n-C18:1) => 1-octadec-11-enoyl-sn-glycerol 3-phosphate + acyl carrier protein in the cytosol. glycerol-3-phosphate acyltransferase (C18:1) (EC 2.3.1.15), encoded by SEEE2625_RS36590 or (SEEE2625_RS32975 and SEEE2625_RS46405).
- 1-octadec-11-enoyl-sn-glycerol 3-phosphate + cis-octadec-11-enoyl-[acyl-carrier protein] (n-C18:1) => acyl carrier protein + 1,2-dioctadec-11-enoyl-sn-glycerol 3-phosphate in the cytosol. 1-octadec-7-enoyl-sn-glycerol 3-phosphate O-acyltransferase (n-C18:1) (EC 2.3.1.51), encoded by SEEE2625_RS43470.
- CTP + H+ + 1,2-dioctadec-11-enoyl-sn-glycerol 3-phosphate => CDP-1,2-dioctadec-11-enoylglycerol + Diphosphate in the cytosol. CDP-diacylglycerol synthetase (n-C18:1) (EC 2.7.7.41), encoded by SEEE2625_RS30320.
- CDP-1,2-dioctadec-11-enoylglycerol + H2O => CMP + 2 H+ + 1,2-dioctadec-11-enoyl-sn-glycerol 3-phosphate in the cytosol. CDP-Diacylglycerol pyrophostatase (n-C18:1) (EC 3.6.1.26), encoded by SEEE2625_RS26770.
- CDP-1,2-dioctadec-11-enoylglycerol + Glycerol 3-phosphate => CMP + H+ + Phosphatidylglycerophosphate (dioctadec-11-enoyl, n-C18:1) in the cytosol. Phosphatidylglycerol synthase (n-C18:1) (EC 2.7.8.5), encoded by SEEE2625_RS38100.
- H2O + Phosphatidylglycerophosphate (dioctadec-11-enoyl, n-C18:1) => Phosphatidylglycerol (dioctadec-11-enoyl, n-C18:1) + phosphate in the cytosol. phosphatidylglycerol phosphate phosphatase (n-C18:1) (EC 3.1.3.27), encoded by SEEE2625_RS41260 or SEEE2625_RS27425.
- CDP-1,2-dioctadec-11-enoylglycerol + L-serine => CMP + H+ + phosphatidylserine (dioctadec-11-enoyl, n-C18:1) in the cytosol. Phosphatidylserine syntase (n-C18:1) (EC 2.7.8.8), encoded by SEEE2625_RS27775.
- H+ + phosphatidylserine (dioctadec-11-enoyl, n-C18:1) => CO2 + phosphatidylethanolamine (dioctadec-11-enoyl, n-C18:1) in the cytosol. Phosphatidylserine decarboxylase (n-C18:1) (EC 4.1.1.65), encoded by SEEE2625_RS36060.
- 1-octadec-11-enoyl-sn-glycerol 3-phosphate + H2O => Glycerol 3-phosphate + H+ + octadecenoate (n-C18:1) in the cytosol. Lysophospholipase L1 (2-acylglycerophosphotidate, n-C18:1) (EC 3.1.1.5), encoded by SEEE2625_RS37085.
- fa4coa,Anteiso-C15:0 CoA Anteisopentadecanoyl-CoA + Glycerol 3-phosphate + H+ => 1-anteisopentadecanoyl-sn-glycerol 3-phosphate (12-methyl-tetradecanoyl, anteiso-C15) + CoA in the cytosol. anteisopentadecanoyl-glycerol-3-phosphate O-acyltransferase (EC 2.3.1.15), encoded by SEEE2625_RS36590 or (SEEE2625_RS32975 and SEEE2625_RS46405).
- 1-anteisopentadecanoyl-sn-glycerol 3-phosphate (12-methyl-tetradecanoyl, anteiso-C15) + fa4coa,Anteiso-C15:0 CoA Anteisopentadecanoyl-CoA => CoA + H+ + 1,2-dianteisopentadecanoyl-sn-glycerol 3-phosphate (12-methyl-tetradecanoyl, anteiso-C15) in the cytosol. anteisopentadecanoyl-1-acylglycerol-3-phosphate O-acyltransferase (EC 2.3.1.51), encoded by SEEE2625_RS43470.
- CTP + H+ + 1,2-dianteisopentadecanoyl-sn-glycerol 3-phosphate (12-methyl-tetradecanoyl, anteiso-C15) => CDP-1,2-dianteisopentadecanoylglycerol (12-methyl-tetradecanoyl, anteiso-C15) + Diphosphate in the cytosol. anteisopentadecanoyl-phosphatidate cytidylyltransferase (EC 2.7.7.41), encoded by SEEE2625_RS30320.
- CDP-1,2-dianteisopentadecanoylglycerol (12-methyl-tetradecanoyl, anteiso-C15) + Glycerol 3-phosphate => CMP + H+ + Phosphatidylglycerophosphate (12-methyl-tetradecanoyl, anteiso-C15) in the cytosol. anteisopentadecanoyl-CDPdiacylglycerolsn-glycerol-3-phosphate 3-phosphatidyltransferase (EC 2.7.8.5), encoded by SEEE2625_RS38100.
- H2O + Phosphatidylglycerophosphate (12-methyl-tetradecanoyl, anteiso-C15) => Phosphatidylglycerol (12-methyl-tetradecanoyl, anteiso-C15) + phosphate in the cytosol. anteisopentadecanoyl-Phosphatidylglycerophosphate phosphohydrolase (EC 3.1.3.27), encoded by SEEE2625_RS41260 or SEEE2625_RS27425.
- CDP-1,2-dianteisopentadecanoylglycerol (12-methyl-tetradecanoyl, anteiso-C15) + L-serine => CMP + H+ + Phosphatidylserine (12-methyl-tetradecanoyl, anteiso-C15) in the cytosol. anteisopentadecanoyl-CDPdiacylglycerol-serine O-phosphatidyltransferase (EC 2.7.8.8), encoded by SEEE2625_RS27775.
- H+ + Phosphatidylserine (12-methyl-tetradecanoyl, anteiso-C15) => CO2 + Phosphatidylethanolamine (12-methyl-tetradecanoyl, anteiso-C15) in the cytosol. anteisopentadecanoyl-phosphatidylserine decarboxylase (EC 4.1.1.65), encoded by SEEE2625_RS36060.
- fa12coa,Anteiso-C17:0 CoA Anteisoheptadecanoyl-CoA + Glycerol 3-phosphate => 1-anteisoheptadecanoyl-sn-glycerol 3-phosphate (14-methyl-hexadecanoyl, anteiso-C17) + CoA in the cytosol. anteisoheptadecanoyl-glycerol-3-phosphate O-acyltransferase (EC 2.3.1.15), encoded by SEEE2625_RS36590 or (SEEE2625_RS32975 and SEEE2625_RS46405).
- 1-anteisoheptadecanoyl-sn-glycerol 3-phosphate (14-methyl-hexadecanoyl, anteiso-C17) + fa12coa,Anteiso-C17:0 CoA Anteisoheptadecanoyl-CoA => CoA + 1,2-dianteisoheptadecanoyl-sn-glycerol 3-phosphate (14-methyl-hexadecanoyl, anteiso-C17) in the cytosol. anteisoheptadecanoyl-1-acylglycerol-3-phosphate O-acyltransferase (EC 2.3.1.51), encoded by SEEE2625_RS43470.
- CTP + H+ + 1,2-dianteisoheptadecanoyl-sn-glycerol 3-phosphate (14-methyl-hexadecanoyl, anteiso-C17) => CDP-1,2-dianteisoheptadecanoylglycerol (14-methyl-hexadecanoyl, anteiso-C17) + Diphosphate in the cytosol. anteisoheptadecanoyl-phosphatidate cytidylyltransferase (EC 2.7.7.41), encoded by SEEE2625_RS30320.